Path2Models BMID000000140411: Valine, leucine and isoleucine degradation
Organism: Treponema azotonutricium (strain ATCC BAA-888 / DSM 13862 / ZAS-9)
17 reactions and 13 genes.
The model assigns no subsystems; reactions are grouped by the KEGG pathway of their KEGG reaction, so a group may be only a fragment of its pathway. Arrows are two-way because the pipeline did not curate directions.

1. R07600, EC 1.2.4.4
   H(+) + [Dihydrolipoyllysine-residue (2-methylpropanoyl)transferase] S-(2-methylpropanoyl)dihydrolipoyllysine + Thiamine diphosphate <-> 2-Methyl-1-hydroxypropyl-TPP + Enzyme N6-(lipoyl)lysine  (intracellular)
   Genes: TREAZ_3437
   KEGG R07600

2. R07599, EC 1.2.4.4
   2 H(+) + 3-methyl-2-oxobutanoate + Thiamine diphosphate <-> CO(2) + 2-Methyl-1-hydroxypropyl-TPP  (intracellular)
   Genes: TREAZ_3437
   KEGG R07599

3. R07603, EC 1.2.4.4
   2 H(+) + (S)-3-methyl-2-oxovalerate + Thiamine diphosphate <-> CO(2) + 2-Methyl-1-hydroxybutyl-TPP  (intracellular)
   Genes: TREAZ_3437 or TREAZ_3438
   KEGG R07603

4. R07604, EC 1.2.4.4
   H(+) + [Dihydrolipoyllysine-residue (2-methylpropanoyl)transferase] S-(2-methylbutanoyl)dihydrolipoyllysine + Thiamine diphosphate <-> 2-Methyl-1-hydroxybutyl-TPP + Enzyme N6-(lipoyl)lysine  (intracellular)
   Genes: TREAZ_3437 or TREAZ_3438
   KEGG R07604

5. enzyme N6-(dihydrolipoyl)lysine:NAD+ oxidoreductase, EC 1.8.1.4
   H(+) + NADH(2-) + Enzyme N6-(lipoyl)lysine <-> dihydrolipoylprotein + NAD(+)  (intracellular)
   Genes: TREAZ_3438 or TREAZ_1812 or TREAZ_1813 or TREAZ_1814 or TREAZ_1815 or TREAZ_3437 or TREAZ_3439
   KEGG R07618

6. (S)-2-methylbutanoyl-CoA:enzyme N6-(dihydrolipoyl)lysine S-(2-methylbutanoyl)transferase, EC 2.3.1.168
   dihydrolipoylprotein + 2-methylbutanoyl-CoA <-> CoA + [Dihydrolipoyllysine-residue (2-methylpropanoyl)transferase] S-(2-methylbutanoyl)dihydrolipoyllysine  (intracellular)
   Genes: TREAZ_3437 or TREAZ_3438
   KEGG R03174

7. (S)-Methylmalonate semialdehyde:NAD+ oxidoreductase (CoA-propanoylating), EC 1.2.1.27
   CoA + NAD(+) + (S)-methylmalonate semialdehyde <-> NADH(2-) + CO(2) + propionyl-CoA(4-)  (intracellular)
   Genes: TREAZ_2306
   KEGG R00935

8. R07601, EC 1.2.4.4
   2 H(+) + 4-methyl-2-oxopentanoate + Thiamine diphosphate <-> CO(2) + 3-Methyl-1-hydroxybutyl-TPP  (intracellular)
   Genes: TREAZ_3437
   KEGG R07601

9. R07602, EC 1.2.4.4
   H(+) + [Dihydrolipoyllysine-residue (2-methylpropanoyl)transferase] S-(3-methylbutanoyl)dihydrolipoyllysine + Thiamine diphosphate <-> 3-Methyl-1-hydroxybutyl-TPP + Enzyme N6-(lipoyl)lysine  (intracellular)
   Genes: TREAZ_3437
   KEGG R07602

10. 3-methyl-2-oxobutanoate:ferredoxin oxidoreductase (decarboxylating;CoA-2-methylpropanoylating), EC 1.2.7.7
   H(+) + CO(2) + reduced ferredoxin + isobutyryl-CoA <-> CoA + oxidized ferredoxin + 3-methyl-2-oxobutanoate  (intracellular)
   Genes: MetaCyc_GHPL_525_MONOMER
   KEGG R07160

11. L-Valine:2-oxoglutarate aminotransferase, EC 2.6.1.42, 2.6.1.6
   3-methyl-2-oxobutanoate + L-glutamate <-> L-valine zwitterion + 2-oxoglutarate  (intracellular)
   Genes: TREAZ_2999 or TREAZ_3608 or MetaCyc_GHPL_3004_MONOMER
   KEGG R01214

12. L-Isoleucine:2-oxoglutarate aminotransferase, EC 2.6.1.42, 2.6.1.67
   2-oxoglutarate + L-isoleucine zwitterion <-> (S)-3-methyl-2-oxovalerate + L-glutamate  (intracellular)
   Genes: TREAZ_2999 or MetaCyc_GHPL_3004_MONOMER
   KEGG R02199

13. L-Isoleucine:oxygen oxidoreductase (deaminating), EC 1.4.3.2
   H2O + L-isoleucine zwitterion + dioxygen <-> NH4(+) + hydrogen peroxide + (S)-3-methyl-2-oxovalerate  (intracellular)
   Genes: TREAZ_2999
   KEGG R02197

14. L-leucine:NAD+ oxidoreductase (deaminating), EC 1.4.1.9
   H(+) + NADH(2-) + NH4(+) + 4-methyl-2-oxopentanoate <-> L-leucine zwitterion + H2O + NAD(+)  (intracellular)
   Genes: TREAZ_2999
   KEGG R01088

15. L-Leucine:2-oxoglutarate aminotransferase, EC 2.6.1.42, 2.6.1.6, 2.6.1.67
   4-methyl-2-oxopentanoate + L-glutamate <-> L-leucine zwitterion + 2-oxoglutarate  (intracellular)
   Genes: TREAZ_2999 or MetaCyc_GHPL_3004_MONOMER
   KEGG R01090

16. L-Valine:NAD+ oxidoreductase(deaminating), EC 1.4.1.23, 1.4.1.9
   H(+) + NADH(2-) + NH4(+) + 3-methyl-2-oxobutanoate <-> L-valine zwitterion + H2O + NAD(+)  (intracellular)
   Genes: TREAZ_2999 or TREAZ_3608
   KEGG R01434

17. 3-Hydroxy-2-methylpropanoate:NAD+ oxidoreductase, EC 1.1.1.31, 1.1.1.35
   3-hydroxy-2-isobutyrate + NAD(+) <-> H(+) + NADH(2-) + (S)-methylmalonate semialdehyde  (intracellular)
   Genes: MetaCyc_GHPL_3602_MONOMER
   KEGG R05066

Genes: TREAZ_3438, TREAZ_1812, TREAZ_1813, TREAZ_1814, TREAZ_1815, TREAZ_3437, TREAZ_3439, TREAZ_2999, TREAZ_3608, MetaCyc_GHPL_3004_MONOMER, TREAZ_2306, MetaCyc_GHPL_3602_MONOMER, MetaCyc_GHPL_525_MONOMER